AGORA 1.03 Kluyvera ascorbata ATCC 33433: Valine, leucine, and isoleucine metabolism
Organism: Kluyvera ascorbata ATCC 33433
27 reactions and 25 genes.

reaction | equation | compartment | EC | gene rule | PMID
(R)-2,3-Dihydroxy-3-methylpentanoate:NADP+ oxidoreductase | (R)-2,3-Dihydroxy-3-methylpentanoate + NADP+ <-> (R)-3-Hydroxy-3-methyl-2-oxopentanoate + H+ + NADPH | cytosol | - | g.241367.CDS.3160 or g.241367.CDS.3160 | -
(S)-2-Aceto-2-hydroxybutanoate isomerase | (S)-2-Aceto-2-hydroxybutanoate <-> (R)-3-Hydroxy-3-methyl-2-oxopentanoate | cytosol | - | g.241367.CDS.3160 or g.241367.CDS.3160 | -
dihydroxy-acid dehydratase (2,3-dihydroxy-3-methylbutanoate) | (R)-2,3-Dihydroxy-3-methylbutanoate -> 3-methyl-2-oxobutanoate + H2O | cytosol | 4.2.1.9 | g.241367.CDS.3127 | -
3-methyl-2-oxobutanoate synthase | 3-Carboxy-3-hydroxy-4-methylpentanoate + CoA + H+ <-> 3-methyl-2-oxobutanoate + Acetyl-CoA + H2O | cytosol | - | g.241367.CDS.2791 or g.241367.CDS.1578 | -
2-oxoisovalerate dehydrogenase (acylating; 3-methyl-2-oxobutanoate) | 3-methyl-2-oxobutanoate + CoA + NAD+ -> CO2 + isobutyryl-CoA(4-) + NADH | cytosol | 1.2.1.25 | - | -
acyl-CoA dehydrogenase (Isobutiryl-CoA) | 2 isobutyryl-CoA(4-) + O2 -> 2 2-Methylprop-2-enoyl-CoA + 2 H2O | cytosol | 1.3.99.2 | g.241367.CDS.2998 | -
Valine Transaminase | 2-Oxoglutarate + L-valine <-> 3-methyl-2-oxobutanoate + L-glutamate(1-) | cytosol | 2.6.1.42, 2.6.1.6 | g.241367.CDS.3458 | -
Valine-pyruvate aminotransferase, reversible | pyruvate + L-valine <-> 3-methyl-2-oxobutanoate + L-alanine | cytosol | 2.6.1.66 | g.241367.CDS.1144 | -
Isoleucine Transaminase | 2-Oxoglutarate + L-isoleucine <-> 3-methyl-2-oxopentanoate + L-glutamate(1-) | cytosol | 2.6.1.42 | g.241367.CDS.3458 | -
2-oxoisovalerate dehydrogenase (acylating; 3-methyl-2-oxopentanoate) | 3-methyl-2-oxopentanoate + CoA + NAD+ -> 2-methylbutanoyl-CoA(4-) + CO2 + NADH | cytosol | 1.2.1, 1.2.1.25 | - | -
(S)-2-methylbutanoyl-CoA:oxygen 2,3-oxidoreductase | 2 2-methylbutanoyl-CoA(4-) + O2 -> 2 2-methylcrotonoyl-CoA(4-) + 2 H2O | cytosol | 1.3.99.2 | g.241367.CDS.2998 | -
Leucine Transaminase | 2-Oxoglutarate + L-leucine <-> 4-methyl-2-oxopentanoate + L-glutamate(1-) | cytosol | 2.6.1.42, 2.6.1.6, 2.6.1.67 | g.241367.CDS.3458 | -
2-oxoisovalerate dehydrogenase (acylating; 4-methyl-2-oxopentaoate) | 4-methyl-2-oxopentanoate + CoA + NAD+ <-> CO2 + Isovaleryl-CoA + NADH | cytosol | 1.2.1, 1.2.1.25 | unknown gene | -
Dihydroxy-acid dehydratase (2,3-dihydroxy-3-methylpentanoate) | (R)-2,3-Dihydroxy-3-methylpentanoate -> 3-methyl-2-oxopentanoate + H2O | cytosol | 4.2.1.9 | g.241367.CDS.3127 | -
3 hydroxyisobutyrate dehydrogenase | 3-hydroxy-2-methylpropanoate + NAD+ -> 2-methyl-3-oxopropanoate + H+ + NADH | cytosol | - | g.241367.CDS.2413 or g.241367.CDS.2383 | -
3-isopropylmalate dehydrogenase (EC 1.1.1.85) | 3-Carboxy-2-hydroxy-4-methylpentanoate + NAD+ <-> 3-Carboxy-4-methyl-2-oxopentanoate + H+ + NADH | cytosol | - | g.241367.CDS.1474 or g.241367.CDS.1474 | -
2-Oxo-4-methyl-3-carboxypentanoate decarboxylation | 3-Carboxy-4-methyl-2-oxopentanoate + H+ -> 4-methyl-2-oxopentanoate + CO2 | cytosol | 1.1.1.85 | g.241367.CDS.1474 | -
3-isopropylmalate dehydratase | 3-Carboxy-2-hydroxy-4-methylpentanoate <-> 2-Isopropylmaleate + H2O | cytosol | 4.2.1.33 | g.241367.CDS.1064 or g.241367.CDS.1295 or (g.241367.CDS.1295 and g.241367.CDS.1064) | -
2-isopropylmalate hydratase | 2-Isopropylmaleate + H2O <-> 3-Carboxy-3-hydroxy-4-methylpentanoate | cytosol | 4.2.1.33 | g.241367.CDS.1064 or g.241367.CDS.1295 or (g.241367.CDS.1064 and g.241367.CDS.1295) | -
ketol-acid reductoisomerase (2,3-dihydroxy-3-methylbutanoate) | (R)-2,3-Dihydroxy-3-methylbutanoate + NADP+ <-> (S)-2-Acetolactate + H+ + NADPH | cytosol | 1.1.1.383, 1.1.1.86 | g.241367.CDS.3160 or g.241367.CDS.3160 | -
2-Acetolactate pyruvate-lyase (carboxylating) | (S)-2-Acetolactate + Thiamine diphosphate <-> Hydroxy ethyl Thiamin diphosphate + pyruvate | cytosol | 2.2.1.6 | (g.241367.CDS.680 or g.241367.CDS.2822 or g.241367.CDS.2395 or g.241367.CDS.1829 or g.241367.CDS.3614) and (g.241367.CDS.1041 or g.241367.CDS.3367 or g.241367.CDS.2733) | -
(S)-2-Aceto-2-hydroxybutanoate pyruvate-lyase (carboxylating) | 2-Oxobutanoate + Hydroxy ethyl Thiamin diphosphate <-> (S)-2-Aceto-2-hydroxybutanoate + Thiamine diphosphate | cytosol | - | (g.241367.CDS.2395 or g.241367.CDS.2822 or g.241367.CDS.3614 or g.241367.CDS.1829 or g.241367.CDS.680) and (g.241367.CDS.2733 or g.241367.CDS.3367 or g.241367.CDS.1041) | -
pyruvatethiamin diphosphate acetaldehydetransferase | H+ + pyruvate + Thiamine diphosphate -> CO2 + Hydroxy ethyl Thiamin diphosphate | cytosol | - | g.241367.CDS.4509 or ((g.241367.CDS.3367 or g.241367.CDS.1041 or g.241367.CDS.2733) and (g.241367.CDS.680 or g.241367.CDS.1829 or g.241367.CDS.3614 or g.241367.CDS.2822 or g.241367.CDS.2395)) or g.241367.CDS.1847 or g.241367.CDS.4509 | -
Lipoamide synthase | S-Acetyldihydrolipoamide + Thiamine diphosphate -> Hydroxy ethyl Thiamin diphosphate + lipoamide | cytosol | - | g.241367.CDS.1847 | -
(S)-2-Acetolactate isomerase | (S)-2-Acetolactate <-> 2-Oxo-3-hydroxyisovalerate | cytosol | - | g.241367.CDS.3160 | -
ketol-acid reductoisomerase (2,3-dihydroxy-3-methylbutanoate) | (R)-2,3-Dihydroxy-3-methylbutanoate + NADP+ <-> 2-Oxo-3-hydroxyisovalerate + H+ + NADPH | cytosol | - | g.241367.CDS.3160 or g.241367.CDS.3160 | -
2-Methylacetyl-CoA thiolase | 2-methylacetoacetyl-CoA(4-) + CoA -> Acetyl-CoA + Propanoyl-CoA | cytosol | 2.3.1.16, 2.3.1.9 | g.241367.CDS.2005 or g.241367.CDS.4156 or g.241367.CDS.2579 | -

Genes: g.241367.CDS.3160, g.241367.CDS.2791, g.241367.CDS.1578, g.241367.CDS.2395, g.241367.CDS.2822, g.241367.CDS.3614, g.241367.CDS.1829, g.241367.CDS.680, g.241367.CDS.2733, g.241367.CDS.3367, g.241367.CDS.1041, g.241367.CDS.4509, g.241367.CDS.1847, g.241367.CDS.2998, g.241367.CDS.3127, g.241367.CDS.2413, g.241367.CDS.2383, g.241367.CDS.3458, g.241367.CDS.1474, g.241367.CDS.1064, g.241367.CDS.1295, g.241367.CDS.2005, g.241367.CDS.4156, g.241367.CDS.2579, g.241367.CDS.1144